One subsystem of Path2Models BMID000000141227, a genome-scale metabolic model of Coxiella burnetii (strain CbuG_Q212): 3 reactions and 4 genes.
The model assigns no subsystems; reactions are grouped by the KEGG pathway of their KEGG reaction, so a group may be only a fragment of its pathway. Arrows are two-way because the pipeline did not curate directions.

1. Itaconate:CoA ligase (ADP-forming), EC 6.2.1.5
   CoA + itaconate(2-) + ATP <-> itaconyl-CoA(5-) + ADP + phosphate  (intracellular)
   Genes: CbuG_0616 or CbuG_0617

2. pyruvate:pyruvate acetaldehydetransferase (decarboxylating), EC 2.2.1.6, 4.1.3.18
   H(+) + 2 pyruvate <-> CO(2) + 2-acetyllactate  (intracellular)

3. 2-Acetolactate carboxy-lyase, EC 4.1.1.5
   H(+) + 2-acetyllactate <-> CO(2) + (R)-acetoin  (intracellular)
   Genes: CbuG_0905 or MetaCyc_GC8S_903_MONOMER

Subsystem: C5-Branched dibasic acid metabolism